Glycolysis / Gluconeogenesis in an organism or community that the file does not name
Subsystem of SRR9220699.asm1 (Gibbons-Lab/2021_microbiome_course_data), a genome-scale metabolic model of an organism or community that the file does not name. It holds 29 reactions and 43 genes.
The model file names no subsystems; reactions are grouped by the subsystem or pathway that their identifiers have in BiGG, VMH, KEGG or MetaCyc, so a group may be only a fragment of its pathway.

- H2O + Salicin 6-phosphate <=> 2-(Hydroxymethyl)phenol + D-Glucose 6-phosphate in the cytosol. 6-phospho-beta-glucosidase (EC 3.2.1.86), encoded by k141_119_58.
- D-Glucose 6-phosphate + H2O => D-Glucose + Phosphate in the cytosol. Glucose-6-phosphate phosphatase (EC 3.1.3.58, 3.1.3.9), encoded by k141_115_63 or k141_61_321.
- D-Glucose (glc__bD_c) <=> D-Glucose (glc__D_c) in the cytosol. Aldose 1-epimerase (glucose), encoded by k141_50_42.
- Alpha D-glucose <=> D-Glucose in the cytosol. GalMr_2, encoded by k141_51_26.
- ATP + D-Glucose => ADP + D-Glucose 6-phosphate + H+ in the cytosol. Hexokinase (D-glucose:ATP) (EC 2.7.1.1, 2.7.1.2), encoded by k141_110_68 or k141_41_47 or k141_65_69.
- D-Glucose 6-phosphate <=> D-Fructose 6-phosphate in the cytosol. Glucose-6-phosphate isomerase (EC 5.3.1.9), encoded by k141_101_52.
- D-Fructose 6-phosphate <=> Dihydroxyacetone + Glyceraldehyde 3-phosphate in the cytosol. Fructose 6-phosphate aldolase (EC 4.1.2), encoded by k141_110_3 or k141_38_61.
- D-Fructose 1,6-bisphosphate <=> Dihydroxyacetone phosphate + Glyceraldehyde 3-phosphate in the cytosol. Fructose-bisphosphate aldolase (EC 4.1.2.13), encoded by k141_14_56 or k141_61_301.
- Dihydroxyacetone phosphate <=> Glyceraldehyde 3-phosphate in the cytosol. Triose-phosphate isomerase (EC 5.3.1.1), encoded by k141_65_108 or k141_65_109.
- Glyceraldehyde 3-phosphate + NAD+ + Phosphate <=> 3-Phospho-D-glyceroyl phosphate + H+ + NADH in the cytosol. Glyceraldehyde-3-phosphate dehydrogenase (EC 1.2.1.12, 1.2.1.59), encoded by k141_65_110.
- 3-Phospho-D-glyceroyl phosphate + H+ + NADPH => Glyceraldehyde 3-phosphate + NADP+ + Phosphate in the cytosol. Glyceraldehyde-3-phosphate dehydrogenase (NAD(P)+) (phosphorylating) (EC 1.2.1.13, 1.2.1.59), encoded by k141_65_110.
- Glyceraldehyde 3-phosphate + H2O + NADP+ => 3-Phospho-D-glycerate + 2 H+ + NADPH in the cytosol. GD3P2, encoded by k141_98_72.
- 3-Phospho-D-glycerate + ATP <=> 3-Phospho-D-glyceroyl phosphate + ADP in the cytosol. Phosphoglycerate kinase (EC 2.7.2.3), encoded by k141_65_109.
- D-Glycerate 2-phosphate <=> 3-Phospho-D-glycerate in the cytosol. Phosphoglycerate mutase (EC 5.4.2.1, 5.4.2.11, 5.4.2.12), encoded by k141_119_7 or k141_49_2 or k141_81_57.
- Beta D glucose 6 phosphate <=> D-Fructose 6-phosphate in the cytosol. Glucose 6 phosphate isomerase (EC 5.3.1.9), encoded by k141_101_52.
- ATP + D-Fructose 6-phosphate => ADP + D-Fructose 1,6-bisphosphate + H+ in the cytosol. Phosphofructokinase (EC 2.7.1.11), encoded by k141_61_11.
- D-Fructose 1,6-bisphosphate + H2O => D-Fructose 6-phosphate + Phosphate in the cytosol. Fructose-bisphosphatase (EC 3.1.3.11), encoded by k141_49_33 or k141_74_17 or k141_74_3.
- Alpha-D-glucose 6 phosphate <=> D-Fructose 6-phosphate in the cytosol. Glucose-6-phosphateisomerase,glycosome, encoded by k141_101_52.
- Ethanol + NADP+ <=> Acetaldehyde + H+ + NADPH in the cytosol. Alcohol dehydrogenase (ethanol, NADP) (EC 1.1.1.1, 1.1.1.184, 1.1.1.2, 1.1.1.21, 1.1.1.71), encoded by k141_14_27 or k141_21_14 or k141_51_105 or k141_58_1.
- D-Glycerate 2-phosphate <=> H2O + Phosphoenolpyruvate in the cytosol. Enolase (EC 4.2.1.11), encoded by k141_65_107.
- ADP + H+ + Phosphoenolpyruvate => ATP + Pyruvate in the cytosol. Pyruvate kinase (EC 2.7.1.40), encoded by k141_61_10 or k141_61_115.
- L-Lactate + NAD+ <=> H+ + NADH + Pyruvate in the cytosol. L-lactate dehydrogenase (EC 1.1.1.27), encoded by k141_74_39 or k141_77_93 or k141_81_69.
- CoA + NAD+ + Pyruvate => Acetyl-CoA + CO2 + NADH in the cytosol. Pyruvate dehydrogenase (EC 1.2.1.51, 1.2.4.1, 1.8.1.4, 2.3.1.12), encoded by k141_49_36 or k141_50_94 or (k141_49_35 and k141_49_36) or (k141_49_36 and k141_49_37) or (k141_49_37 and k141_49_38) or (k141_49_35 and k141_49_36 and k141_49_37) or (k141_49_35 and k141_49_37 and k141_49_38) or (k141_49_35 and k141_49_36 and k141_49_37 and k141_49_38).
- CoA + 2 Oxidized ferredoxin + Pyruvate => Acetyl-CoA + CO2 + 2 Reduced ferredoxin + H+ in the cytosol. Pyruvate-ferredoxin oxidoreductase (EC 1.2.7.1, 1.2.7.11), encoded by k141_66_95.
- D-Glucose 1-phosphate + H2O => D-Glucose + Phosphate in the cytosol. Glucose-1-phosphatase (EC 3.1.3.10), encoded by k141_61_321 or k141_74_3.
- Dihydrolipolprotein H2S2X + NAD+ => H+ + Lipoylprotein S2X + NADH in the cytosol. Glycine-cleavage complex (EC 1.8.1.4), encoded by k141_49_35 or (k141_29_9 and k141_49_35).
- ATP + D-Glucose 1-phosphate + H+ => ADPglucose + Diphosphate in the cytosol. Glucose-1-phosphate adenylyltransferase (EC 2.7.7.27), encoded by k141_65_38.
- ATP + Alpha D-glucose => ADP + Alpha-D-glucose 6 phosphate + H+ in the cytosol. Glucokinase/hexokinase (glc-A), encoded by k141_41_47.
- D-Glucose 1-phosphate <=> Alpha-D-glucose 6 phosphate in the cytosol. Phosphoglucomutase (EC 5.4.2.2, 5.4.2.5), encoded by k141_65_20.

Genes: k141_119_58, k141_14_27, k141_21_14, k141_51_105, k141_58_1, k141_65_107, k141_110_3, k141_38_61, k141_14_56, k141_61_301, k141_49_33, k141_74_17, k141_74_3, k141_61_321, k141_101_52, k141_115_63, k141_50_42, k141_65_110, k141_49_35, k141_29_9, k141_98_72, k141_65_38, k141_41_47, k141_51_26, k141_110_68, k141_65_69, k141_74_39, k141_77_93, k141_81_69, k141_49_36, k141_50_94, k141_49_37, k141_49_38, k141_61_11, k141_65_20, k141_65_109, k141_119_7, k141_49_2, k141_81_57, k141_66_95, k141_61_10, k141_61_115, k141_65_108